939_or_mb1_mdr_rdr_dp_mb2_lib_bz_fix (JorgeAEP/JorgeEspejel_MasterThesis): Transport of unknown mechanism
Organism: an organism or community that the file does not name
3 reactions.
The model file names no subsystems; reactions are grouped by the subsystem or pathway that their identifiers have in BiGG, VMH, KEGG or MetaCyc, so a group may be only a fragment of its pathway.

reaction | equation | compartment | EC | gene rule | PMID
BTNTe: Release of biotin across the basolatral membrane | Biotin [cytosol] <-> Biotin [extracellular space] | several | - | - | -
DH23t | 2,3-Dihydroxybenzoate [cytosol] + H+ [cytosol] -> 2,3-dihydroxybenzoate [extracellular space] | several | - | - | -
SUCCt: Succinate transport via diffusion | Succinate [extracellular space] <-> Succinate [cytosol] | several | - | - | -